Cardiolipin Biosynthesis CL(i-13:0/i-13:0/18:2(9Z,11Z)/i-15:0) (SMP0057215, PW058136)

Organism: Homo sapiens
Category: Disease

Description
Cardiolipin (CL) is an important component of the inner mitochondrial membrane where it constitutes about 20% of the total lipid composition. It is essential for the optimal function of numerous enzymes that are involved in mitochondrial energy metabolism. (Wikipedia) Cardiolipin biosynthesis occurs mainly in the mitochondria, but there also exists an alternative synthesis route for CDP-diacylglycerol that takes place in the endoplasmic reticulum. This second route may supplement this pathway. All membrane-localized enzymes are coloured dark green in the image. First, dihydroxyacetone phosphate (or glycerone phosphate) from glycolysis is used by the cytosolic enzyme glycerol-3-phosphate dehydrogenase [NAD(+)] to synthesize sn-glycerol 3-phosphate. Second, the mitochondrial outer membrane enzyme glycerol-3-phosphate acyltransferase esterifies an acyl-group to the sn-1 position of sn-glycerol 3-phosphate to form 1-acyl-sn-glycerol 3-phosphate (lysophosphatidic acid or LPA). Third, the enzyme 1-acyl-sn-glycerol-3-phosphate acyltransferase converts LPA into phosphatidic acid (PA or 1,2-diacyl-sn-glycerol 3-phosphate) by esterifying an acyl-group to the sn-2 position of the glycerol backbone. PA is then transferred to the inner mitochondrial membrane to continue cardiolipin synthesis. Fourth, magnesium-dependent phosphatidate cytidylyltransferase catalyzes the conversion of PA into CDP-diacylglycerol. Fifth, CDP-diacylglycerol--glycerol-3-phosphate 3-phosphatidyltransferase synthesizes phosphatidylglycerophosphate (PGP). Sixth, phosphatidylglycerophosphatase and protein-tyrosine phosphatase dephosphorylates PGP to form phosphatidylglycerol (PG). Last, cardiolipin synthase catalyzes the synthesis of cardiolipin by transferring a phosphatidyl group from a second CDP-diacylglycerol to PG. It requires a divalent metal cation cofactor. Newly synthesized cardiolipins undergo remodeling, a process carried out by the enzyme tafazzin. A mutated tafazzin gene disrupts this post-synthetic remodeling and causes Barth syndrome (BTHS), an X-linked human disease (PMID: 16973164). BTHS patients seem to lack acyl specificity and consequently, many potential cardiolipin species can exist (PMID: 16226238).

Steps
1. NADH + Dihydroxyacetone phosphate + Hydrogen Ion => NAD + Glycerol 3-phosphate; catalyst: Glycerol-3-phosphate dehydrogenase [NAD(+)], cytoplasmic (GPD1)
2. Isotridecanoyl-CoA + Glycerol 3-phosphate => Coenzyme A + LPA(i-13:0/0:0); catalyst: Glycerol-3-phosphate acyltransferase 1, mitochondrial (GPAM)
3. LPA(i-13:0/0:0) + Isotridecanoyl-CoA => Coenzyme A + PA(i-13:0/i-13:0); catalyst: 1-acyl-sn-glycerol-3-phosphate acyltransferase epsilon (AGPAT5)
4. Cytidine triphosphate + PA(i-13:0/i-13:0) => CDP-DG(i-13:0/i-13:0) + Pyrophosphate; catalyst: Phosphatidate cytidylyltransferase 2 (CDS2); EC 2.7.7.41
5. CDP-DG(i-13:0/i-13:0) + Glycerol 3-phosphate => Cytidine monophosphate + PGP(i-13:0/i-13:0); catalyst: CDP-diacylglycerol--glycerol-3-phosphate 3-phosphatidyltransferase, mitochondrial (PGS1); EC 2.7.8.5
6. Water + PGP(i-13:0/i-13:0) => Phosphate + PG(i-13:0/i-13:0); catalyst: Phosphatidylglycerophosphatase and protein-tyrosine phosphatase 1 (PTPMT1)
7. CDP-DG(18:2(9Z,11Z)/i-15:0) + PG(i-13:0/i-13:0) => CL(i-13:0/i-13:0/18:2(9Z,11Z)/i-15:0) + Cytidine monophosphate; catalyst: Cardiolipin synthase (CRLS1)

Linked pathways
Glycolysis via Dihydroxyacetone phosphate

Proteins
Phosphatidate cytidylyltransferase 2 (CDS2, O95674); Cardiolipin synthase (CRLS1, Q9UJA2); CDP-diacylglycerol--glycerol-3-phosphate 3-phosphatidyltransferase, mitochondrial (PGS1, Q32NB8); Glycerol-3-phosphate acyltransferase 1, mitochondrial (GPAM, Q9HCL2); Glycerol-3-phosphate dehydrogenase [NAD(+)], cytoplasmic (GPD1, P21695); Phosphatidylglycerophosphatase and protein-tyrosine phosphatase 1 (PTPMT1, Q8WUK0); 1-acyl-sn-glycerol-3-phosphate acyltransferase epsilon (AGPAT5, Q9NUQ2)

Metabolites
CDP-DG(18:2(9Z,11Z)/i-15:0); CDP-DG(i-13:0/i-13:0); CL(i-13:0/i-13:0/18:2(9Z,11Z)/i-15:0); Coenzyme A; Cytidine monophosphate; Cytidine triphosphate; Dihydroxyacetone phosphate; Glycerol 3-phosphate; Hydrogen Ion; Isotridecanoyl-CoA; LPA(i-13:0/0:0); NAD; NADH; PA(i-13:0/i-13:0); PG(i-13:0/i-13:0); PGP(i-13:0/i-13:0); Phosphate; Pyrophosphate; Water

References
PMID 16678169, PMID 21173190, PMID 22409430, PMID 18238778, PMID 16460752, PMID 24549054, PMID 7772607, PMID 14702039, PMID 17974005